# Metabolic pathways - Halothece sp. PCC 7418 (part 3 of 7)
KEGG pathway hao01100
Organism: Halothece sp. PCC 7418 (Prokaryotes > Bacteria > Cyanobacteriota > Halothece)
Derived from the reference map by orthology, which does not show that the pathway is active here.

## Pyruvate oxidation, pyruvate => acetyl-CoA (module M00307, complete in this genome)
Step 3: [Dihydrolipoyllysine-residue acetyltransferase] S-acetyldihydrolipoyllysine => Acetyl-CoA + Enzyme N6-(dihydrolipoyl)lysine. Acetyl-CoA + Enzyme N6-(dihydrolipoyl)lysine <=> CoA + [Dihydrolipoyllysine-residue acetyltransferase] S-acetyldihydrolipoyllysine (R02569, EC 2.3.1.12). Catalysed by pyruvate dehydrogenase E2 component (dihydrolipoyllysine-residue acetyltransferase): PCC7418_1119.
Alternative to steps 1-3: Pyruvate <=> Acetyl-CoA. Pyruvate + CoA + NAD+ <=> Acetyl-CoA + CO2 + NADH + H+ (R00209, EC 1.2.1.104). Catalysed by pyruvate dehydrogenase E1 component subunit alpha: PCC7418_2673; pyruvate dehydrogenase E1 component subunit beta: PCC7418_3756; dihydrolipoyl dehydrogenase: PCC7418_3465; pyruvate dehydrogenase E2 component (dihydrolipoyllysine-residue acetyltransferase): PCC7418_1119. Alternatively: 2 Reduced ferredoxin + Acetyl-CoA + CO2 + 2 H+ <=> 2 Oxidized ferredoxin + Pyruvate + CoA (R01196, EC 1.2.7.1). Catalysed by pyruvate-ferredoxin/flavodoxin oxidoreductase: PCC7418_0566. Alternatively: Pyruvate + CoA + Oxidized flavodoxin <=> Acetyl-CoA + CO2 + Reduced flavodoxin (R10866, EC 1.2.8.1). Catalysed by pyruvate-ferredoxin/flavodoxin oxidoreductase: PCC7418_0566.
Step 4: Enzyme N6-(dihydrolipoyl)lysine <=> Enzyme N6-(lipoyl)lysine. Enzyme N6-(dihydrolipoyl)lysine + NAD+ <=> Enzyme N6-(lipoyl)lysine + NADH + H+ (R07618, EC 1.8.1.4). Catalysed by dihydrolipoyl dehydrogenase: PCC7418_3465.

## dTDP-L-Rha biosynthesis, Glc-1P => dTDP-L-Rha (module M00793, complete in this genome)
Step 1: D-Glucose 1-phosphate <=> dTDP-glucose. dTTP + D-Glucose 1-phosphate <=> Diphosphate + dTDP-glucose (R02328, EC 2.7.7.24). Catalysed by glucose-1-phosphate thymidylyltransferase: PCC7418_0376, PCC7418_3294.
Step 2: dTDP-glucose <=> dTDP-4-oxo-6-deoxy-D-glucose. dTDP-glucose <=> dTDP-4-oxo-6-deoxy-D-glucose + H2O (R06513, EC 4.2.1.46). Catalysed by dTDP-glucose 4,6-dehydratase: PCC7418_1369.
Step 3: dTDP-4-oxo-6-deoxy-D-glucose <=> dTDP-4-dehydro-beta-L-rhamnose (R06514, EC 5.1.3.13). Catalysed by dTDP-4-dehydrorhamnose 3,5-epimerase: PCC7418_0374, PCC7418_3296.
Step 4: dTDP-4-dehydro-beta-L-rhamnose <=> dTDP-L-rhamnose. dTDP-L-rhamnose + NADP+ <=> dTDP-4-dehydro-beta-L-rhamnose + NADPH + H+ (R02777, EC 1.1.1.133). Catalysed by dTDP-4-dehydrorhamnose reductase: PCC7418_0375, PCC7418_3295.

## Lipoic acid biosynthesis, plants and bacteria, octanoyl-ACP => dihydrolipoyl-E2/H (module M00881, complete in this genome)
Step 1: Octanoyl-[acp] <=> [Lipoyl-carrier protein E2]-N6-octanoyl-L-lysine. Octanoyl-[acp] + Lipoyl-carrier protein E2 <=> [Lipoyl-carrier protein E2]-N6-octanoyl-L-lysine + Acyl-carrier protein (R12427, EC 2.3.1.181). Catalysed by lipoyl(octanoyl) transferase: PCC7418_2954.
Step 2: [Lipoyl-carrier protein E2]-N6-octanoyl-L-lysine <=> Enzyme N6-(dihydrolipoyl)lysine. [Lipoyl-carrier protein E2]-N6-octanoyl-L-lysine + [Fe-S] cluster scaffold protein carrying a [4Fe-4S]2+ cluster + 2 S-Adenosyl-L-methionine + 2 Reduced [2Fe-2S] ferredoxin + 8 H+ <=> Enzyme N6-(dihydrolipoyl)lysine + [Fe-S] cluster scaffold protein + 2 Hydrogen sulfide + 4 Fe2+ + 2 L-Methionine + 2 5'-Deoxyadenosine + 2 Oxidized [2Fe-2S] ferredoxin (R12423, EC 2.8.1.8). Catalysed by lipoyl synthase: PCC7418_2531, PCC7418_3717.
Step 3: From the substrate of step 1: Octanoyl-[acp] <=> [Glycine cleavage system H]-N6-octanoyl-L-lysine. Octanoyl-[acp] + Glycine cleavage system H <=> [Glycine cleavage system H]-N6-octanoyl-L-lysine + Acyl-carrier protein (R12428, EC 2.3.1.181). Catalysed by lipoyl(octanoyl) transferase: PCC7418_2954.
Step 4: [Glycine cleavage system H]-N6-octanoyl-L-lysine <=> Dihydrolipoylprotein. [Glycine cleavage system H]-N6-octanoyl-L-lysine + [Fe-S] cluster scaffold protein carrying a [4Fe-4S]2+ cluster + 2 S-Adenosyl-L-methionine + 2 Reduced [2Fe-2S] ferredoxin + 8 H+ <=> Dihydrolipoylprotein + [Fe-S] cluster scaffold protein + 2 Hydrogen sulfide + 4 Fe2+ + 2 L-Methionine + 2 5'-Deoxyadenosine + 2 Oxidized [2Fe-2S] ferredoxin (R12424, EC 2.8.1.8). Catalysed by lipoyl synthase: PCC7418_2531, PCC7418_3717.

## Zeaxanthin biosynthesis, lycopene => beta-carotene => zeaxanthin (module M01045, complete in this genome)
Step 1: Lycopene <=> gamma-Carotene (R05341, EC 5.5.1.19). Catalysed by lycopene cyclase CruA: PCC7418_3475; lycopene cyclase CruP: PCC7418_2321.
Step 2: gamma-Carotene <=> beta-Carotene (R03824, EC 5.5.1.19). Catalysed by lycopene cyclase CruA: PCC7418_3475; lycopene cyclase CruP: PCC7418_2321.
Step 3: beta-Carotene => beta-Cryptoxanthin. beta-Carotene + 2 Reduced ferredoxin + H+ + Oxygen <=> beta-Cryptoxanthin + 2 Oxidized ferredoxin + H2O (R07558, EC 1.14.13.-). Catalysed by beta-carotene hydroxylase: PCC7418_3737.
Step 4: beta-Cryptoxanthin => Zeaxanthin. beta-Cryptoxanthin + 2 Reduced ferredoxin + H+ + Oxygen <=> Zeaxanthin + 2 Oxidized ferredoxin + H2O (R07559, EC 1.14.13.-). Catalysed by beta-carotene hydroxylase: PCC7418_3737.

## Proline biosynthesis, glutamate => proline (module M00015, complete in this genome)
Step 1: L-Glutamate <=> L-Glutamyl 5-phosphate. ATP + L-Glutamate <=> ADP + L-Glutamyl 5-phosphate (R00239, EC 2.7.2.11). Catalysed by glutamate 5-kinase: PCC7418_3115.
Step 2: L-Glutamyl 5-phosphate <=> L-Glutamate 5-semialdehyde. L-Glutamate 5-semialdehyde + Orthophosphate + NADP+ <=> L-Glutamyl 5-phosphate + NADPH + H+ (R03313, EC 1.2.1.41). Catalysed by glutamate-5-semialdehyde dehydrogenase: PCC7418_0732, PCC7418_3198.
Step 3: L-Glutamate 5-semialdehyde <=> (S)-1-Pyrroline-5-carboxylate. L-Glutamate 5-semialdehyde <=> (S)-1-Pyrroline-5-carboxylate + H2O (R03314). Non-enzymatic.
Step 4: (S)-1-Pyrroline-5-carboxylate <=> L-Proline. L-Proline + NADP+ <=> (S)-1-Pyrroline-5-carboxylate + NADPH + H+ (R01251, EC 1.5.1.2). Catalysed by pyrroline-5-carboxylate reductase: PCC7418_1551.

## Arginine biosynthesis, ornithine => arginine (module M00844, complete in this genome)
Step 1: Carbamoyl phosphate + L-Ornithine <=> L-Citrulline. Carbamoyl phosphate + L-Ornithine <=> Orthophosphate + L-Citrulline (R01398, EC 2.1.3.3). Catalysed by ornithine carbamoyltransferase: PCC7418_1627.
Step 2: L-Citrulline + L-Aspartate <=> N-(L-Arginino)succinate. ATP + L-Citrulline + L-Aspartate <=> AMP + Diphosphate + N-(L-Arginino)succinate (R01954, EC 6.3.4.5). Catalysed by argininosuccinate synthase: PCC7418_2635.
Step 3: N-(L-Arginino)succinate <=> L-Arginine + Fumarate. N-(L-Arginino)succinate <=> Fumarate + L-Arginine (R01086, EC 4.3.2.1). Catalysed by argininosuccinate lyase: PCC7418_2699.

## Glycogen biosynthesis, glucose-1P => glycogen/starch (module M00854, complete in this genome)
Step 1: D-Glucose 1-phosphate <=> UDP-glucose. Reaction R00289. No gene is listed for this step.
Step 2: UDP-glucose <=> Amylose. Reaction R00292. No gene is listed for this step.
Step 3: From the substrate of step 1: D-Glucose 1-phosphate <=> ADP-glucose. ATP + D-Glucose 1-phosphate <=> Diphosphate + ADP-glucose (R00948, EC 2.7.7.27). Catalysed by glucose-1-phosphate adenylyltransferase: PCC7418_2137.
Step 4: ADP-glucose <=> Amylose. ADP-glucose + Amylose <=> ADP + Amylose (R02421, EC 2.4.1.21). Catalysed by starch synthase: PCC7418_1211.
Step 5: Amylose <=> Starch (R02110, EC 2.4.1.18). Catalysed by 1,4-alpha-glucan branching enzyme: PCC7418_1909, PCC7418_3231; 1,4-alpha-glucan branching enzyme: PCC7418_0316.

## GDP-Man biosynthesis, Fru-6P => GDP-Man (module M01000, complete in this genome)
Step 1: D-Fructose 6-phosphate <=> D-Mannose 6-phosphate. D-Mannose 6-phosphate <=> D-Fructose 6-phosphate (R00772, EC 5.3.1.8). Catalysed by mannose-6-phosphate isomerase: PCC7418_0411, PCC7418_1377.
Step 2: D-Mannose 6-phosphate <=> D-Mannose 1-phosphate (R01818, EC 5.4.2.8). Catalysed by mannose-1-phosphate guanylyltransferase / phosphomannomutase: PCC7418_0726.
Step 3: D-Mannose 1-phosphate <=> GDP-mannose. GTP + D-Mannose 1-phosphate <=> Diphosphate + GDP-mannose (R00885, EC 2.7.7.13). Catalysed by mannose-1-phosphate guanylyltransferase: PCC7418_1014; mannose-1-phosphate guanylyltransferase: PCC7418_3595; mannose-1-phosphate guanylyltransferase / phosphomannomutase: PCC7418_0726.

## Cysteine biosynthesis, serine => cysteine (module M00021, complete in this genome)
Step 1: L-Serine <=> O-Acetyl-L-serine. L-Serine + Acetyl-CoA <=> O-Acetyl-L-serine + CoA (R00586, EC 2.3.1.30). Catalysed by serine O-acetyltransferase: PCC7418_1780, PCC7418_2102.
Step 2: O-Acetyl-L-serine + Hydrogen sulfide <=> L-Cysteine. O-Acetyl-L-serine + Hydrogen sulfide <=> L-Cysteine + Acetate (R00897, EC 2.5.1.47). Catalysed by cysteine synthase: PCC7418_0968, PCC7418_1401, PCC7418_1772.

## Assimilatory nitrate reduction, nitrate => ammonia (module M00531, complete in this genome)
Step 1: Nitrate <=> Nitrite. Nitrite + H2O + 2 Oxidized ferredoxin <=> Nitrate + 2 Reduced ferredoxin (R00791, EC 1.7.7.2). Catalysed by ferredoxin-nitrate reductase: PCC7418_2411.
Step 2: Nitrite <=> Ammonia. Ammonia + 2 H2O + 6 Oxidized ferredoxin <=> Nitrite + 6 Reduced ferredoxin + 6 H+ (R00790, EC 1.7.7.1). Catalysed by ferredoxin-nitrite reductase: PCC7418_0557.

## Glycogen degradation, glycogen => glucose-6P (module M00855, complete in this genome)
Step 1: Starch <=> D-Glucose 1-phosphate. Starch + Orthophosphate <=> Amylose + D-Glucose 1-phosphate (R02111, EC 2.4.1.1). Catalysed by glycogen phosphorylase: PCC7418_2463, PCC7418_2869; 4-alpha-glucanotransferase: PCC7418_0457; pullulanase: PCC7418_3230.
Step 2: D-Glucose 1-phosphate <=> D-Glucose 6-phosphate (R08639, EC 5.4.2.2). Catalysed by phosphoglucomutase: PCC7418_2237.

## GDP-L-Fuc biosynthesis, GDP-Man => GDP-L-Fuc (module M01016, complete in this genome)
Step 1: GDP-mannose <=> GDP-4-dehydro-6-deoxy-D-mannose. GDP-mannose <=> GDP-4-dehydro-6-deoxy-D-mannose + H2O (R00888, EC 4.2.1.47). Catalysed by GDPmannose 4,6-dehydratase: PCC7418_3394.
Step 2: GDP-4-dehydro-6-deoxy-D-mannose <=> GDP-L-fucose. GDP-L-fucose + NADP+ <=> GDP-4-dehydro-6-deoxy-D-mannose + NADPH + H+ (R05692, EC 1.1.1.271). Catalysed by GDP-L-fucose synthase: PCC7418_3395.

## Cobalamin biosynthesis, anaerobic, uroporphyrinogen III => sirohydrochlorin => cobyrinate a,c-diamide (module M00924, partly present)
Step 1: Uroporphyrinogen III <=> Precorrin 2. 2 S-Adenosyl-L-methionine + Uroporphyrinogen III <=> 2 S-Adenosyl-L-homocysteine + Precorrin 2 (R03194, EC 2.1.1.107). Catalysed by uroporphyrin-III C-methyltransferase: PCC7418_0402, PCC7418_2367.
Step 2: Precorrin 2 <=> Sirohydrochlorin. Reaction R03947. No gene is listed for this step.
Step 3: Sirohydrochlorin <=> Cobalt-sirohydrochlorin. Sirohydrochlorin + Cobalt ion <=> Cobalt-sirohydrochlorin + 2 H+ (R05807, EC 4.99.1.3). Catalysed by sirohydrochlorin cobaltochelatase: PCC7418_2366, PCC7418_3611.
Step 4: Cobalt-sirohydrochlorin <=> Cobalt-factor III. Cobalt-sirohydrochlorin + S-Adenosyl-L-methionine <=> Cobalt-factor III + S-Adenosyl-L-homocysteine (R05808, EC 2.1.1.151). Catalysed by precorrin-2/cobalt-factor-2 C20-methyltransferase: PCC7418_0943.
Step 5: Cobalt-factor III <=> Cobalt-precorrin 4. S-Adenosyl-L-methionine + Cobalt-factor III + Reduced acceptor <=> S-Adenosyl-L-homocysteine + Cobalt-precorrin 4 + Acceptor (R11580, EC 2.1.1.272). Catalysed by cobalt-precorrin 5A hydrolase / cobalt-factor III methyltransferase / precorrin-3B C17-methyltransferase: PCC7418_2434.
Step 6: Cobalt-precorrin 4 <=> Cobalt-precorrin 5A. Cobalt-precorrin 4 + S-Adenosyl-L-methionine <=> Cobalt-precorrin 5A + S-Adenosyl-L-homocysteine (R05810, EC 2.1.1.271). Catalysed by precorrin-4/cobalt-precorrin-4 C11-methyltransferase: PCC7418_2342.
Step 7: Cobalt-precorrin 5A <=> Cobalt-precorrin 5B. Cobalt-precorrin 5A + H2O <=> Cobalt-precorrin 5B + Acetaldehyde (R07772, EC 3.7.1.12). Catalysed by cobalt-precorrin 5A hydrolase / cobalt-factor III methyltransferase / precorrin-3B C17-methyltransferase: PCC7418_2434.
Step 8: Cobalt-precorrin 5B <=> Cobalt-precorrin 6. Cobalt-precorrin 5B + S-Adenosyl-L-methionine <=> Cobalt-precorrin 6 + S-Adenosyl-L-homocysteine (R07773, EC 2.1.1.195). Catalysed by cobalt-precorrin-5B (C1)-methyltransferase: PCC7418_2093.
Step 9: Cobalt-precorrin 6 <=> Cobalt-dihydro-precorrin 6. Cobalt-precorrin 6 + NADH + H+ <=> Cobalt-dihydro-precorrin 6 + NAD+ (R05812, EC 1.3.1.106). Catalysed by precorrin-6A/cobalt-precorrin-6A reductase: PCC7418_0335.
Step 10: Cobalt-dihydro-precorrin 6 <=> Cobalt-precorrin 7. Cobalt-dihydro-precorrin 6 + S-Adenosyl-L-methionine <=> Cobalt-precorrin 7 + S-Adenosyl-L-homocysteine + CO2 (R07774, EC 2.1.1.196). Catalysed by precorrin-6B C5,15-methyltransferase / cobalt-precorrin-6B C5,C15-methyltransferase: PCC7418_1940; cobalt-precorrin-6B (C15)-methyltransferase: PCC7418_1457.
Step 11: Cobalt-precorrin 7 <=> Cobalt-precorrin 8. Cobalt-precorrin 7 + S-Adenosyl-L-methionine <=> Cobalt-precorrin 8 + S-Adenosyl-L-homocysteine (R07775, EC 2.1.1.289). Catalysed by precorrin-6B C5,15-methyltransferase / cobalt-precorrin-6B C5,C15-methyltransferase: PCC7418_1940.
Step 12: Cobalt-precorrin 8 <=> Cobyrinate (R05814, EC 5.4.99.60). Catalysed by precorrin-8X/cobalt-precorrin-8 methylmutase: PCC7418_0364, PCC7418_0818, PCC7418_1941.
Step 13: Cobyrinate <=> Cob(II)yrinate a,c diamide. Cobyrinate + 2 L-Glutamine + 2 ATP + 2 H2O <=> Cob(II)yrinate a,c diamide + 2 L-Glutamate + 2 ADP + 2 Orthophosphate (R05815, EC 6.3.5.11). Catalysed by cobyrinic acid a,c-diamide synthase: PCC7418_2175.

## Tetrahydrofolate biosynthesis, GTP => THF (module M00126, partly present)
Step 1: GTP <=> Formamidopyrimidine nucleoside triphosphate. Reaction R00428 (PCC7418_2043), as in step 1 of module M00988.
Step 2: Formamidopyrimidine nucleoside triphosphate <=> 2,5-Diaminopyrimidine nucleoside triphosphate. Reaction R05046 (PCC7418_2043), as in step 2 of module M00988.
Step 3: 2,5-Diaminopyrimidine nucleoside triphosphate <=> 2,5-Diamino-6-(5'-triphosphoryl-3',4'-trihydroxy-2'-oxopentyl)-amino-4-oxopyrimidine. Reaction R05048 (PCC7418_2043), as in step 3 of module M00988.
Step 4: 2,5-Diamino-6-(5'-triphosphoryl-3',4'-trihydroxy-2'-oxopentyl)-amino-4-oxopyrimidine <=> 7,8-Dihydroneopterin 3'-triphosphate. Reaction R04639 (PCC7418_2043), as in step 4 of module M00988.
Step 5: 7,8-Dihydroneopterin 3'-triphosphate <=> Dihydroneopterin phosphate. Reaction R04638. No gene is listed for this step.
Step 6: Dihydroneopterin phosphate <=> 7,8-Dihydroneopterin. Reaction R04621. No gene is listed for this step.
Alternative to steps 5-6: 7,8-Dihydroneopterin 3'-triphosphate <=> 7,8-Dihydroneopterin. 7,8-Dihydroneopterin 3'-triphosphate + 3 H2O <=> 7,8-Dihydroneopterin + 3 Orthophosphate (R04620, EC 3.1.3.1). Catalysed by alkaline phosphatase D: PCC7418_1982.
Step 7: 7,8-Dihydroneopterin <=> 6-(Hydroxymethyl)-7,8-dihydropterin. 7,8-Dihydroneopterin <=> Glycolaldehyde + 6-(Hydroxymethyl)-7,8-dihydropterin (R03504, EC 4.1.2.25). Catalysed by 7,8-dihydroneopterin aldolase/epimerase/oxygenase: PCC7418_3573.
Step 8: 6-(Hydroxymethyl)-7,8-dihydropterin <=> 6-Hydroxymethyl-7,8-dihydropterin diphosphate. ATP + 6-(Hydroxymethyl)-7,8-dihydropterin <=> AMP + 6-Hydroxymethyl-7,8-dihydropterin diphosphate (R03503, EC 2.7.6.3). Catalysed by 2-amino-4-hydroxy-6-hydroxymethyldihydropteridine diphosphokinase: PCC7418_0481.
Step 9: From the product of step 7: 6-(Hydroxymethyl)-7,8-dihydropterin <=> Dihydropteroate. 6-(Hydroxymethyl)-7,8-dihydropterin + 4-Aminobenzoate <=> Dihydropteroate + H2O (R03066, EC 2.5.1.15). Catalysed by dihydropteroate synthase: PCC7418_2180.
Step 10: From the product of step 8: 6-Hydroxymethyl-7,8-dihydropterin diphosphate <=> Dihydropteroate. 6-Hydroxymethyl-7,8-dihydropterin diphosphate + 4-Aminobenzoate <=> Diphosphate + Dihydropteroate (R03067, EC 2.5.1.15). Catalysed by dihydropteroate synthase: PCC7418_2180.
Step 11: Dihydropteroate <=> Dihydrofolate. ATP + Dihydropteroate + L-Glutamate <=> ADP + Orthophosphate + Dihydrofolate (R02237, EC 6.3.2.12, 6.3.2.17). Catalysed by dihydrofolate synthase / folylpolyglutamate synthase: PCC7418_0328.
Step 12: Dihydrofolate <=> Tetrahydrofolate. Reaction R00936 or R00939. No gene is listed for this step.

## Histidine biosynthesis, PRPP => histidine (module M00026, partly present)
Step 1: 5-Phospho-alpha-D-ribose 1-diphosphate <=> 1-(5-Phospho-D-ribosyl)-ATP. 1-(5-Phospho-D-ribosyl)-ATP + Diphosphate <=> ATP + 5-Phospho-alpha-D-ribose 1-diphosphate (R01071, EC 2.4.2.17). Catalysed by ATP phosphoribosyltransferase: PCC7418_0545; ATP phosphoribosyltransferase regulatory subunit: PCC7418_1652.
Step 2: 1-(5-Phospho-D-ribosyl)-ATP <=> Phosphoribosyl-AMP. 1-(5-Phospho-D-ribosyl)-ATP + H2O <=> Phosphoribosyl-AMP + Diphosphate (R04035, EC 3.6.1.31). Catalysed by phosphoribosyl-AMP cyclohydrolase / phosphoribosyl-ATP pyrophosphohydrolase: PCC7418_2100.
Step 3: Phosphoribosyl-AMP <=> 5-(5-Phospho-D-ribosylaminoformimino)-1-(5-phosphoribosyl)-imidazole-4-carboxamide. Phosphoribosyl-AMP + H2O <=> 5-(5-Phospho-D-ribosylaminoformimino)-1-(5-phosphoribosyl)-imidazole-4-carboxamide (R04037, EC 3.5.4.19). Catalysed by phosphoribosyl-AMP cyclohydrolase / phosphoribosyl-ATP pyrophosphohydrolase: PCC7418_2100.
Step 4: 5-(5-Phospho-D-ribosylaminoformimino)-1-(5-phosphoribosyl)-imidazole-4-carboxamide <=> N-(5'-Phospho-D-1'-ribulosylformimino)-5-amino-1-(5''-phospho-D-ribosyl)-4-imidazolecarboxamide (R04640, EC 5.3.1.16). Catalysed by phosphoribosylformimino-5-aminoimidazole carboxamide ribotide isomerase: PCC7418_2107.
Step 5: N-(5'-Phospho-D-1'-ribulosylformimino)-5-amino-1-(5''-phospho-D-ribosyl)-4-imidazolecarboxamide <=> D-erythro-1-(Imidazol-4-yl)glycerol 3-phosphate. N-(5'-Phospho-D-1'-ribulosylformimino)-5-amino-1-(5''-phospho-D-ribosyl)-4-imidazolecarboxamide + L-Glutamine <=> D-erythro-1-(Imidazol-4-yl)glycerol 3-phosphate + 1-(5'-Phosphoribosyl)-5-amino-4-imidazolecarboxamide + L-Glutamate (R04558, EC 4.3.2.10). Catalysed by imidazole glycerol-phosphate synthase subunit HisF: PCC7418_2185; imidazole glycerol-phosphate synthase subunit HisH: PCC7418_2207.
Step 6: D-erythro-1-(Imidazol-4-yl)glycerol 3-phosphate <=> 3-(Imidazol-4-yl)-2-oxopropyl phosphate. D-erythro-1-(Imidazol-4-yl)glycerol 3-phosphate <=> 3-(Imidazol-4-yl)-2-oxopropyl phosphate + H2O (R03457, EC 4.2.1.19). Catalysed by imidazoleglycerol-phosphate dehydratase: PCC7418_2957.
Step 7: 3-(Imidazol-4-yl)-2-oxopropyl phosphate <=> L-Histidinol phosphate. L-Histidinol phosphate + 2-Oxoglutarate <=> 3-(Imidazol-4-yl)-2-oxopropyl phosphate + L-Glutamate (R03243, EC 2.6.1.9). Catalysed by histidinol-phosphate aminotransferase: PCC7418_2431.
Step 8: L-Histidinol phosphate <=> L-Histidinol. Reaction R03013. No gene is listed for this step.
Step 9: L-Histidinol <=> L-Histidinal. L-Histidinol + NAD+ <=> L-Histidinal + NADH + H+ (R03012, EC 1.1.1.23). Catalysed by histidinol dehydrogenase: PCC7418_2121.
Step 10: L-Histidinal <=> L-Histidine. L-Histidinal + H2O + NAD+ <=> L-Histidine + NADH + H+ (R01163, EC 1.1.1.23). Catalysed by histidinol dehydrogenase: PCC7418_2121.

## Phylloquinone biosynthesis, chorismate (+ phytyl-PP) => phylloquinol (module M00932, partly present)
Step 1: Chorismate <=> Isochorismate (R01717, EC 5.4.4.2). Catalysed by menaquinone-specific isochorismate synthase: PCC7418_1613.
Step 2: Isochorismate <=> 2-Succinyl-5-enolpyruvyl-6-hydroxy-3-cyclohexene-1-carboxylate. Isochorismate + 2-Oxoglutarate <=> 2-Succinyl-5-enolpyruvyl-6-hydroxy-3-cyclohexene-1-carboxylate + CO2 (R08165, EC 2.2.1.9). Catalysed by 2-succinyl-5-enolpyruvyl-6-hydroxy-3-cyclohexene-1-carboxylate synthase: PCC7418_3598.
Step 3: 2-Succinyl-5-enolpyruvyl-6-hydroxy-3-cyclohexene-1-carboxylate <=> (1R,6R)-6-Hydroxy-2-succinylcyclohexa-2,4-diene-1-carboxylate. Reaction R08166. No gene is listed for this step.
Step 4: (1R,6R)-6-Hydroxy-2-succinylcyclohexa-2,4-diene-1-carboxylate <=> 2-Succinylbenzoate. 2-Succinylbenzoate + H2O <=> (1R,6R)-6-Hydroxy-2-succinylcyclohexa-2,4-diene-1-carboxylate (R04031, EC 4.2.1.113). Catalysed by o-succinylbenzoate synthase: PCC7418_2968.
Step 5: 2-Succinylbenzoate <=> 2-Succinylbenzoyl-CoA. ATP + 2-Succinylbenzoate + CoA <=> AMP + Diphosphate + 2-Succinylbenzoyl-CoA (R04030, EC 6.2.1.26). Catalysed by o-succinylbenzoate---CoA ligase: PCC7418_1443.
Step 6: 2-Succinylbenzoyl-CoA <=> 1,4-Dihydroxy-2-naphthoyl-CoA. 2-Succinylbenzoyl-CoA <=> 1,4-Dihydroxy-2-naphthoyl-CoA + H2O (R07263, EC 4.1.3.36). Catalysed by naphthoate synthase: PCC7418_3192.
Step 7: 1,4-Dihydroxy-2-naphthoyl-CoA <=> 1,4-Dihydroxy-2-naphthoate. 1,4-Dihydroxy-2-naphthoyl-CoA + H2O <=> 1,4-Dihydroxy-2-naphthoate + CoA (R07262, EC 3.1.2.28). Catalysed by 1,4-dihydroxy-2-naphthoyl-CoA hydrolase: PCC7418_0186.
Step 8: 1,4-Dihydroxy-2-naphthoate <=> 2-Carboxy-1,4-naphthoquinone. Reaction R12254. No gene is listed for this step.
Step 9: 2-Carboxy-1,4-naphthoquinone + Phytyl diphosphate <=> 2-Phytyl-1,4-naphthoquinone. Phytyl diphosphate + 2-Carboxy-1,4-naphthoquinone <=> 2-Phytyl-1,4-naphthoquinone + Diphosphate + CO2 (R12255, EC 2.5.1.130). Catalysed by 2-carboxy-1,4-naphthoquinone phytyltransferase: PCC7418_1612.
Step 10: 2-Phytyl-1,4-naphthoquinone <=> Demethylphylloquinol. 2-Phytyl-1,4-naphthoquinone + NADPH + H+ <=> Demethylphylloquinol + NADP+ (R11061, EC 1.6.5.12). Catalysed by demethylphylloquinone reductase: PCC7418_2212.
Step 11: Demethylphylloquinol <=> Phylloquinol. Demethylphylloquinol + S-Adenosyl-L-methionine <=> Phylloquinol + S-Adenosyl-L-homocysteine (R04994, EC 2.1.1.329). Catalysed by demethylphylloquinol methyltransferase: PCC7418_0313.

## Cobalamin biosynthesis, aerobic, uroporphyrinogen III => precorrin 2 => cobyrinate a,c-diamide (module M00925, partly present)
Step 1: Uroporphyrinogen III <=> Precorrin 2. Reaction R03194 (PCC7418_0402, PCC7418_2367), as in step 1 of module M00924.
Step 2: Precorrin 2 <=> Precorrin 3A. S-Adenosyl-L-methionine + Precorrin 2 <=> S-Adenosyl-L-homocysteine + Precorrin 3A + H+ (R03948, EC 2.1.1.130). Catalysed by precorrin-2/cobalt-factor-2 C20-methyltransferase: PCC7418_0943.
Step 3: Precorrin 3A <=> Precorrin 3B. Reaction R05217. No gene is listed for this step.
Step 4: Precorrin 3B <=> Precorrin 4. S-Adenosyl-L-methionine + Precorrin 3B <=> S-Adenosyl-L-homocysteine + Precorrin 4 (R05180, EC 2.1.1.131). Catalysed by cobalt-precorrin 5A hydrolase / cobalt-factor III methyltransferase / precorrin-3B C17-methyltransferase: PCC7418_2434.
Step 5: Precorrin 4 <=> Precorrin 5. S-Adenosyl-L-methionine + Precorrin 4 <=> S-Adenosyl-L-homocysteine + Precorrin 5 (R05181, EC 2.1.1.133). Catalysed by precorrin-4/cobalt-precorrin-4 C11-methyltransferase: PCC7418_2342.
Step 6: Precorrin 5 <=> Precorrin 6X. Reaction R05219. No gene is listed for this step.
Step 7: Precorrin 6X <=> Precorrin 6Y. Precorrin 6Y + NADP+ <=> Precorrin 6X + NADPH + H+ (R05150, EC 1.3.1.54). Catalysed by precorrin-6A/cobalt-precorrin-6A reductase: PCC7418_0335.
Step 8: Precorrin 6Y <=> Precorrin 8X. 2 S-Adenosyl-L-methionine + Precorrin 6Y <=> 2 S-Adenosyl-L-homocysteine + Precorrin 8X + CO2 (R05149, EC 2.1.1.132). Catalysed by precorrin-6B C5,15-methyltransferase / cobalt-precorrin-6B C5,C15-methyltransferase: PCC7418_1940.
Step 9: Precorrin 8X <=> Hydrogenobyrinate (R05177, EC 5.4.99.61). Catalysed by precorrin-8X/cobalt-precorrin-8 methylmutase: PCC7418_0364, PCC7418_0818, PCC7418_1941.
Step 10: Hydrogenobyrinate <=> Hydrogenobyrinate a,c diamide. Hydrogenobyrinate + 2 L-Glutamine + 2 ATP + 2 H2O <=> Hydrogenobyrinate a,c diamide + 2 Orthophosphate + 2 L-Glutamate + 2 ADP (R05224, EC 6.3.5.9). Catalysed by cobyrinic acid a,c-diamide synthase: PCC7418_2175.
Step 11: Hydrogenobyrinate a,c diamide <=> Cob(II)yrinate a,c diamide. Hydrogenobyrinate a,c diamide + Cobalt ion + ATP + H2O <=> Cob(II)yrinate a,c diamide + Orthophosphate + ADP + H+ (R05227, EC 6.6.1.2). Catalysed by cobaltochelatase CobN: PCC7418_3347.

## Riboflavin biosynthesis, plants and bacteria, GTP => riboflavin/FMN/FAD (module M00125, partly present)
Step 1: GTP <=> 2,5-Diamino-6-(5-phospho-D-ribosylamino)pyrimidin-4(3H)-one. GTP + 4 H2O <=> Formate + 2,5-Diamino-6-(5-phospho-D-ribosylamino)pyrimidin-4(3H)-one + 2 Orthophosphate (R00425, EC 3.5.4.25). Catalysed by 3,4-dihydroxy 2-butanone 4-phosphate synthase / GTP cyclohydrolase II: PCC7418_3711.
Step 2: 2,5-Diamino-6-(5-phospho-D-ribosylamino)pyrimidin-4(3H)-one <=> 5-Amino-6-(5'-phosphoribosylamino)uracil. 2,5-Diamino-6-(5-phospho-D-ribosylamino)pyrimidin-4(3H)-one + H2O <=> 5-Amino-6-(5'-phosphoribosylamino)uracil + Ammonia (R03459, EC 3.5.4.26). Catalysed by diaminohydroxyphosphoribosylaminopyrimidine deaminase / 5-amino-6-(5-phosphoribosylamino)uracil reductase: PCC7418_3130.
Step 3: 5-Amino-6-(5'-phosphoribosylamino)uracil <=> 5-Amino-6-(5'-phospho-D-ribitylamino)uracil. 5-Amino-6-(5'-phospho-D-ribitylamino)uracil + NADP+ <=> 5-Amino-6-(5'-phosphoribosylamino)uracil + NADPH + H+ (R03458, EC 1.1.1.193). Catalysed by diaminohydroxyphosphoribosylaminopyrimidine deaminase / 5-amino-6-(5-phosphoribosylamino)uracil reductase: PCC7418_3130.
Step 4: 5-Amino-6-(5'-phospho-D-ribitylamino)uracil <=> 5-Amino-6-(1-D-ribitylamino)uracil. Reaction R07280. No gene is listed for this step.
Step 5: New starting compound: D-Ribulose 5-phosphate <=> L-3,4-Dihydroxybutan-2-one 4-phosphate. D-Ribulose 5-phosphate <=> L-3,4-Dihydroxybutan-2-one 4-phosphate + Formate (R07281, EC 4.1.99.12). Catalysed by 3,4-dihydroxy 2-butanone 4-phosphate synthase / GTP cyclohydrolase II: PCC7418_3711.
Step 6: 5-Amino-6-(1-D-ribitylamino)uracil + L-3,4-Dihydroxybutan-2-one 4-phosphate <=> 6,7-Dimethyl-8-(D-ribityl)lumazine. 5-Amino-6-(1-D-ribitylamino)uracil + L-3,4-Dihydroxybutan-2-one 4-phosphate <=> 6,7-Dimethyl-8-(D-ribityl)lumazine + 2 H2O + Orthophosphate (R04457, EC 2.5.1.78). Catalysed by 6,7-dimethyl-8-ribityllumazine synthase: PCC7418_0735.
Step 7: 6,7-Dimethyl-8-(D-ribityl)lumazine <=> Riboflavin. 2 6,7-Dimethyl-8-(D-ribityl)lumazine <=> Riboflavin + 5-Amino-6-(1-D-ribitylamino)uracil (R00066, EC 2.5.1.9). Catalysed by riboflavin synthase: PCC7418_1114.
Step 8: Riboflavin <=> FMN. ATP + Riboflavin <=> ADP + FMN (R00549, EC 2.7.1.26). Catalysed by riboflavin kinase / FMN adenylyltransferase: PCC7418_3074.
Step 9: FMN <=> FAD. ATP + FMN <=> Diphosphate + FAD (R00161, EC 2.7.7.2). Catalysed by riboflavin kinase / FMN adenylyltransferase: PCC7418_3074.

## Cobalamin biosynthesis, cobyrinate a,c-diamide => cobalamin (module M00122, partly present)
Step 1: Cob(II)yrinate a,c diamide <=> Adenosyl cobyrinate a,c diamide. 2 ATP + 2 Cob(II)yrinate a,c diamide + [Reduced NADPH---hemoprotein reductase] <=> 2 Triphosphate + 2 Adenosyl cobyrinate a,c diamide + [Oxidized NADPH---hemoprotein reductase] (R12184, EC 2.5.1.17). Catalysed by cob(I)alamin adenosyltransferase: PCC7418_0646, PCC7418_2517.
Step 2: Adenosyl cobyrinate a,c diamide <=> Adenosyl cobyrinate hexaamide. Adenosyl cobyrinate a,c diamide + 4 L-Glutamine + 4 ATP + 4 H2O <=> Adenosyl cobyrinate hexaamide + 4 L-Glutamate + 4 Orthophosphate + 4 ADP (R05225, EC 6.3.5.10). Catalysed by adenosylcobyric acid synthase: PCC7418_0652.
Step 3: Adenosyl cobyrinate hexaamide <=> Adenosyl cobinamide. ATP + Adenosyl cobyrinate hexaamide + (R)-1-Aminopropan-2-ol <=> ADP + Orthophosphate + Adenosyl cobinamide (R07302, EC 6.3.1.10). Catalysed by adenosylcobinamide-phosphate synthase: PCC7418_0209.
Step 4: Adenosyl cobinamide <=> Adenosyl cobinamide phosphate. Adenosyl cobinamide + ATP <=> Adenosyl cobinamide phosphate + ADP (R05221, EC 2.7.1.156). Catalysed by adenosylcobinamide kinase / adenosylcobinamide-phosphate guanylyltransferase: PCC7418_0829. Alternatively: Adenosyl cobinamide + GTP <=> Adenosyl cobinamide phosphate + GDP (R06558, EC 2.7.1.156). Catalysed by adenosylcobinamide kinase / adenosylcobinamide-phosphate guanylyltransferase: PCC7418_0829.
Alternative to steps 3-4: Adenosyl cobyrinate hexaamide <=> Adenosyl cobinamide phosphate. Adenosyl cobyrinate hexaamide + D-1-Aminopropan-2-ol O-phosphate + ATP <=> Adenosyl cobinamide phosphate + ADP + Orthophosphate (R06529, EC 6.3.1.10). Catalysed by adenosylcobinamide-phosphate synthase: PCC7418_0209.
Step 5: Adenosyl cobinamide phosphate <=> Adenosine-GDP-cobinamide. Adenosyl cobinamide phosphate + GTP <=> Adenosine-GDP-cobinamide + Diphosphate (R05222, EC 2.7.7.62). Catalysed by adenosylcobinamide kinase / adenosylcobinamide-phosphate guanylyltransferase: PCC7418_0829.
Step 6: New starting compound: Dimethylbenzimidazole <=> N1-(5-Phospho-alpha-D-ribosyl)-5,6-dimethylbenzimidazole. Reaction R04148. No gene is listed for this step.
Step 7: N1-(5-Phospho-alpha-D-ribosyl)-5,6-dimethylbenzimidazole <=> alpha-Ribazole. Reaction R04594. No gene is listed for this step.
Step 8: Adenosine-GDP-cobinamide + alpha-Ribazole <=> Cobamide coenzyme. Cobamide coenzyme + GMP <=> Adenosine-GDP-cobinamide + alpha-Ribazole (R05223, EC 2.7.8.26). Catalysed by adenosylcobinamide-GDP ribazoletransferase: PCC7418_2234.

## C5 isoprenoid biosynthesis, non-mevalonate pathway (module M00096, partly present)
Step 1: D-Glyceraldehyde 3-phosphate + Pyruvate <=> 1-Deoxy-D-xylulose 5-phosphate. Pyruvate + D-Glyceraldehyde 3-phosphate <=> 1-Deoxy-D-xylulose 5-phosphate + CO2 (R05636, EC 2.2.1.7). Catalysed by 1-deoxy-D-xylulose-5-phosphate synthase: PCC7418_1087.
